286636.3 (emmamglass/PATHGENN): Histidine metabolism
Organism: Streptococcus pyogenes MGAS10394
5 reactions and 7 genes.
The model file names no subsystems; reactions are grouped by the subsystem or pathway that their identifiers have in BiGG, VMH, KEGG or MetaCyc, so a group may be only a fragment of its pathway.
Gene identifiers with a prefix, such as spa:M6_Spy1776, appear to be sequence matches in KEGG and can belong to other species.

1. N-Formimino-L-glutamate formiminohydrolase (rxn01639_c), EC 3.5.3.8
   Formamide + L-Glutamate → N-Formimino-L-glutamate + H2O  (cytosol)
   Genes: spa:M6_Spy1776

2. 5-Formiminotetrahydrofolate:L-glutamate N-formiminotransferase (rxn01641_c), EC 2.1.2.5
   5-Formiminotetrahydrofolate + L-Glutamate ⇌ Tetrahydrofolate + N-Formimino-L-glutamate  (cytosol)
   Genes: acf:AciM339_1462 or spa:M6_Spy1769

3. L-Histidine Ammonia-Lyase (Urocanate-Forming) (rxn00867_c), EC 4.3.1.3
   L-Histidine → Urocanate + NH3  (cytosol)
   Genes: spa:M6_Spy1774 or spy:SPy_2089

4. 4,5-Dihydro-4-oxo-5-imidazolepropanoate hydro-lyase (rxn02085_c), EC 4.2.1.49
   4-Imidazolone-5-propanoate ⇌ H2O + Urocanate  (cytosol)
   Genes: spa:M6_Spy1768

5. 4-imidazolone-5-propanoate amidohydrolase (rxn01642_c), EC 3.5.2.7
   4-Imidazolone-5-propanoate + H2O → N-Formimino-L-glutamate  (cytosol)
   Genes: spa:M6_Spy1767

Genes: spa:M6_Spy1776, spa:M6_Spy1774, spy:SPy_2089, spa:M6_Spy1767, acf:AciM339_1462, spa:M6_Spy1769, spa:M6_Spy1768